Purine metabolism in Clostridioides difficile 630
Subsystem of Clostridium difficile 630 (csbl/Jenior_CdifficileGENRE_2021), a genome-scale metabolic model of Clostridioides difficile 630. It holds 53 reactions and 42 genes.
The model file names no subsystems; reactions are grouped by the subsystem or pathway that their identifiers have in BiGG, VMH, KEGG or MetaCyc, so a group may be only a fragment of its pathway.

- H2O + Guanosine 3',5'-bis(diphosphate) → PPi + GDP in the cytosol. guanosine-3',5'-bis(diphosphate) 3'-diphosphohydrolase (EC 3.1.7.2), encoded by 272563.8.peg.2871.
- ATP + AMP + H+ → 2 ADP in the cytosol. ATP:AMP phosphotransferase (EC 2.7.4.3), encoded by 272563.8.peg.105.
- Phosphate + Deoxyguanosine → H2O + dGMP in the cytosol. 2'-Deoxyguanosine 5'-monophosphate phosphohydrolase (EC 3.1.3.5), encoded by 272563.8.peg.2660.
- ATP + H+ + dGMP → ADP + dGDP in the cytosol. ATP:(d)GMP phosphotransferase (EC 2.7.4.12, 2.7.4.8), encoded by 272563.8.peg.2713 or 272563.8.peg.2713.
- GTP + trdrd → H2O + dGTP + trdox in the cytosol. 2'-Deoxyguanosine 5'-triphosphate:oxydized-thioredoxin 2'-oxidoreductase (EC 1.17.4.2), encoded by 272563.8.peg.123.
- H2O + L-Glutamine + PRPP → PPi + L-Glutamate + H+ + 5-Phosphoribosylamine in the cytosol. 5-phosphoribosylamine:diphosphate phospho-alpha-D-ribosyltransferase (glutamate-amidating) (EC 2.4.2.14), encoded by 272563.8.peg.238.
- ATP + Glycine + 5-Phosphoribosylamine → ADP + Phosphate + H+ + GAR in the cytosol. 5-Phospho-D-ribosylamine:glycine ligase (ADP-forming) (EC 6.3.4.13), encoded by 272563.8.peg.242.
- 10-Formyltetrahydrofolate + GAR ⇌ H+ + Tetrahydrofolate + N-Formyl-GAR in the cytosol. 10-Formyltetrahydrofolate:5'-phosphoribosylglycinamide formyltransferase (EC 2.1.2.2), encoded by 272563.8.peg.240 or 272563.8.peg.240.
- 10-Formyltetrahydrofolate + AICAR ⇌ Tetrahydrofolate + FAICAR in the cytosol. 10-Formyltetrahydrofolate:5'-phosphoribosyl-5-amino-4-imidazolecarboxamide formyltransferase (EC 2.1.2.3), no gene assigned.
- H2O + IMP ⇌ FAICAR in the cytosol. IMP 1,2-hydrolase (decyclizing) (EC 2.1.2.3, 3.5.4.10), no gene assigned.
- H2O + ATP + L-Glutamine + N-Formyl-GAR → ADP + Phosphate + L-Glutamate + H+ + 5'-Phosphoribosylformylglycinamidine in the cytosol. 5'-Phosphoribosylformylglycinamide:L-glutamine amido-ligase (ADP-forming) (EC 6.3.5.3), encoded by 272563.8.peg.243 and 272563.8.peg.243.
- ATP + 5'-Phosphoribosylformylglycinamidine → ADP + Phosphate + H+ + AIR in the cytosol. 2-(Formamido)-N1-(5-phosphoribosyl)acetamidine cyclo-ligase (ADP-forming) (EC 6.3.3.1), encoded by 272563.8.peg.239 or 272563.8.peg.239.
- H2O + AMP → Phosphate + Adenosine in the cytosol. Adenosine 5'-monophosphate phosphohydrolase (EC 3.1.3.5), encoded by 272563.8.peg.2660.
- Phosphate + Adenosine ⇌ Adenine + Ribose 1-phosphate in the cytosol. Adenosine:phosphate alpha-D-ribosyltransferase (EC 2.4.2.1), encoded by 272563.8.peg.1283.
- H2O + H+ + Adenine ⇌ NH3 + HYXN in the cytosol. Adenine aminohydrolase (EC 3.5.4.2), encoded by 272563.8.peg.1910 or 272563.8.peg.1912.
- PRPP + HYXN → PPi + H+ + IMP in the cytosol. IMP:diphosphate phospho-D-ribosyltransferase (EC 2.4.2.8), encoded by 272563.8.peg.2816 or 272563.8.peg.3384.
- GTP + L-Aspartate + IMP → Phosphate + GDP + 2 H+ + Adenylosuccinate in the cytosol. IMP:L-aspartate ligase (GDP-forming) (EC 6.3.4.4), encoded by 272563.8.peg.3830.
- Adenylosuccinate ⇌ AMP + Fumarate in the cytosol. N6-(1,2-dicarboxyethyl)AMP AMP-lyase (fumarate-forming) (EC 4.3.2.2), encoded by 272563.8.peg.1401 or 272563.8.peg.1401.
- SAICAR ⇌ H+ + Fumarate + AICAR in the cytosol. 1-(5'-Phosphoribosyl)-5-amino-4-(N-succinocarboxamide)-imidazole AMP-lyase (EC 4.3.2.2), encoded by 272563.8.peg.513 or 272563.8.peg.237.
- H2O + IMP → Phosphate + Inosine in the cytosol. Inosine 5'-monophosphate phosphohydrolase (EC 3.1.3.5, 3.1.3.99), encoded by 272563.8.peg.2660.
- Phosphate + Inosine ⇌ HYXN + Ribose 1-phosphate in the cytosol. inosine:phosphate alpha-D-ribosyltransferase (EC 2.4.2.1, 2.4.2.15), encoded by 272563.8.peg.1283.
- H2O + NAD + HYXN ⇌ NADH + H+ + XAN in the cytosol. hypoxanthine:NAD+ oxidoreductase (EC 1.17.1.4), no gene assigned.
- H2O + NAD + XAN → NADH + H+ + Urate in the cytosol. xanthine:NAD+ oxidoreductase (EC 1.1.1.204, 1.17.1.4), encoded by (272563.8.peg.2194 or 272563.8.peg.3328) and (272563.8.peg.2181 or 272563.8.peg.2187) and (272563.8.peg.2188 or 272563.8.peg.2195).
- Phosphate + Urate-3-ribonucleoside ⇌ Urate + Ribose 1-phosphate in the cytosol. urate-3-ribonucleoside:phosphate D-ribosyltransferase (EC 2.4.2.16), encoded by 272563.8.peg.1284.
- Phosphate + Guanosine ⇌ Guanine + Ribose 1-phosphate in the cytosol. guanosine:phosphate alpha-D-ribosyltransferase (EC 2.4.2.1, 2.4.2.15), encoded by 272563.8.peg.1283.
- PRPP + Guanine → PPi + H+ + GMP in the cytosol. GMP:diphosphate 5-phospho-alpha-D-ribosyltransferase (EC 2.4.2.22, 2.4.2.7, 2.4.2.8), encoded by 272563.8.peg.2816 or 272563.8.peg.3384.
- H2O + GMP → Phosphate + Guanosine in the cytosol. Guanosine 5'-monophosphate phosphohydrolase (EC 3.1.3.5), encoded by 272563.8.peg.2660.
- ATP + H+ + GMP → ADP + GDP in the cytosol. ATP:GMP phosphotransferase (EC 2.7.4.8), encoded by 272563.8.peg.2713 or 272563.8.peg.2713.
- Phosphate + Deoxyguanosine ⇌ Guanine + deoxyribose-1-phosphate in the cytosol. Deoxyguanosine:orthophosphate ribosyltransferase (EC 2.4.2.1, 2.4.2.4), encoded by 272563.8.peg.1283.
- H2O + H+ + Guanine → NH3 + XAN in the cytosol. Guanine aminohydrolase (EC 3.5.4.3), encoded by 272563.8.peg.3332 or 272563.8.peg.1740.
- PRPP + XAN → PPi + H+ + XMP in the cytosol. XMP:pyrophosphate phosphoribosyltransferase (EC 2.4.2.22, 2.4.2.8), no gene assigned.
- H2O + XMP → Phosphate + Xanthosine in the cytosol. Xanthosine 5'-phosphate phosphohydrolase (EC 3.1.3.5), encoded by 272563.8.peg.2660.
- Phosphate + Xanthosine ⇌ XAN + Ribose 1-phosphate in the cytosol. Xanthosine:orthophosphate ribosyltransferase (EC 2.4.2.-, 2.4.2.1), encoded by 272563.8.peg.1283.
- H2O + NAD + IMP ⇌ NADH + H+ + XMP in the cytosol. IMP:NAD+ oxidoreductase (EC 1.1.1.205), encoded by 272563.8.peg.2452.
- ATP + NH3 + XMP → PPi + AMP + 3 H+ + GMP in the cytosol. Xanthosine-phosphate:ammonia ligase (AMP-forming) (EC 6.3.4.1, 6.3.5.2), no gene assigned.
- Phosphate + Deoxyadenosine ⇌ Adenine + deoxyribose-1-phosphate in the cytosol. Deoxyadenosine:orthophosphate ribosyltransferase (EC 2.4.2.1), encoded by 272563.8.peg.1283.
- PRPP + Adenine ⇌ PPi + AMP + H+ in the cytosol. AMP:diphosphate phospho-D-ribosyltransferase (EC 2.4.2.7, 2.4.2.8), encoded by 272563.8.peg.2872.
- Phosphate + Deoxyinosine ⇌ HYXN + deoxyribose-1-phosphate in the cytosol. Deoxyinosine:orthophosphate ribosyltransferase (EC 2.4.2.1, 2.4.2.4), encoded by 272563.8.peg.1283.
- ATP + Adenosine → ADP + AMP + H+ in the cytosol. ATP:adenosine 5'-phosphotransferase (EC 2.7.1.20, 2.7.1.74), encoded by 272563.8.peg.1186.
- H2O + H+ + Adenosine → NH3 + Inosine in the cytosol. Adenosine aminohydrolase (EC 3.5.4.4), encoded by 272563.8.peg.1831.
- ATP + L-Aspartate + 5'-Phosphoribosyl-4-carboxy-5-aminoimidazole → ADP + Phosphate + H+ + SAICAR in the cytosol. 1-(5-Phosphoribosyl)-5-amino-4-carboxyimidazole:L-aspartate ligase (ADP-forming) (EC 6.3.2.6), no gene assigned.
- H2O + ADPribose → AMP + 2 H+ + ribose-5-phosphate in the cytosol. ADPribose ribophosphohydrolase (EC 3.6.1.-, 3.6.1.13, 3.6.1.21), encoded by 272563.8.peg.1279 or 272563.8.peg.1852 or 272563.8.peg.476.
- ADP + trdrd → H2O + dADP + trdox in the cytosol. 2'-Deoxyadenosine 5'-diphosphate:oxidized-thioredoxin 2'-oxidoreductase (EC 1.17.4.1), encoded by 272563.8.peg.3138 and 272563.8.peg.3139.
- ATP + GTP → AMP + 2 H+ + Guanosine 5'-triphosphate,3'-diphosphate in the cytosol. ATP:GTP 3'-diphosphotransferase (EC 2.7.6.5), encoded by 272563.8.peg.2871 or 272563.8.peg.365.
- H2O + 2',3'-Cyclic AMP → H+ + 3'-AMP in the cytosol. 2',3'-Cyclic AMP 3'-nucleotidohydrolase (EC 3.1.4.16), encoded by 272563.8.peg.217 or 272563.8.peg.724 or 272563.8.peg.725.
- H2O + 2',3'-Cyclic GMP → H+ + Gp in the cytosol. 2',3'-Cyclic GMP 3'-nucleotidohydrolase (EC 3.1.4.16), encoded by 272563.8.peg.217 or 272563.8.peg.724 or 272563.8.peg.725.
- Phosphate + Deoxyadenosine → H2O + dAMP in the cytosol. 2'-Deoxyadenosine 5'-monophosphate phosphohydrolase (EC 3.1.3.5), encoded by 272563.8.peg.2660.
- ATP + H+ + dAMP → ADP + dADP in the cytosol. ATP:dAMP phosphotransferase (EC 2.7.4.11, 2.7.4.3), encoded by 272563.8.peg.105.
- GDP + trdrd → H2O + dGDP + trdox in the cytosol. 2'-Deoxyguanosine 5'-diphosphate:oxidized-thioredoxin 2'-oxidoreductase (EC 1.17.4.1), encoded by 272563.8.peg.3138 and 272563.8.peg.3139.
- H2O + 5-Hydroxyisourate → H+ + 5-Hydroxy-2-oxo-4-ureido-2,5-dihydro-1H-imidazole-5-carboxylate in the cytosol. 5-Hydroxyisourate amidohydrolase (EC 3.5.2.17), encoded by 272563.8.peg.1602.
- H2O + H+ + Deoxyadenosine → NH3 + Deoxyinosine in the cytosol. Deoxyadenosine aminohydrolase (EC 3.5.4.4), encoded by 272563.8.peg.1831.
- ATP + trdrd → H2O + dATP + trdox in the cytosol. 2'-Deoxyadenosine 5'-triphosphate:oxydized-thioredoxin 2'-oxidoreductase (EC 1.17.4.2), encoded by 272563.8.peg.123.
- H2O + AMP → ribose-5-phosphate + Adenine in the cytosol. AMP phosphoribohydrolase (EC 3.2.2.4), no gene assigned.